Pathway: Arginine biosynthesis - Riemerella anatipestifer RA-GD
KEGG pathway rar00220
Organism: Riemerella anatipestifer RA-GD (Prokaryotes > Bacteria > Bacteroidota > Riemerella)
Projected from a reference pathway through KEGG orthologs, so not all of it need apply to this organism.
Class: Metabolism > Amino acid metabolism

Reactions
  N-Acetyl-L-glutamate 5-semialdehyde => N-Acetylornithine. N-Acetylornithine + 2-Oxoglutarate <=> N-Acetyl-L-glutamate 5-semialdehyde + L-Glutamate (R02283, EC 2.6.1.11). Catalysed by acetylornithine/N-succinyldiaminopimelate aminotransferase: RIA_0566.
  Ammonia => L-Glutamine. ATP + L-Glutamate + Ammonia <=> ADP + Orthophosphate + L-Glutamine (R00253, EC 6.3.1.2). Catalysed by glutamine synthetase: RIA_0945.
  L-Glutamine => Carbamoyl phosphate. 2 ATP + L-Glutamine + HCO3- + H2O <=> 2 ADP + Orthophosphate + L-Glutamate + Carbamoyl phosphate (R00575, EC 6.3.5.5). Catalysed by carbamoyl-phosphate synthase large subunit: RIA_1830; carbamoyl-phosphate synthase small subunit: RIA_1827.
  L-Glutamate <=> Ammonia. L-Glutamate + NADP+ + H2O <=> 2-Oxoglutarate + Ammonia + NADPH + H+ (R00248, EC 1.4.1.4). Catalysed by glutamate dehydrogenase (NADP+): RIA_1416.
  L-Glutamine => Ammonia. L-Glutamine + H2O <=> L-Glutamate + Ammonia (R00256, EC 6.3.5.5). Catalysed by carbamoyl-phosphate synthase large subunit: RIA_1830; carbamoyl-phosphate synthase small subunit: RIA_1827.
  Urea => Ammonia + HCO3-. Urea + 2 H2O <=> HCO3- + 2 Ammonia (R13420, EC 3.5.1.5). Catalysed by urease subunit alpha: RIA_1320; urease subunit beta: RIA_1319; urease subunit gamma: RIA_1318.
  2-Oxoglutarate => L-Glutamate. L-Aspartate + 2-Oxoglutarate <=> Oxaloacetate + L-Glutamate (R00355, EC 2.6.1.1). Catalysed by aspartate aminotransferase: RIA_0031, RIA_1567, RIA_1101.
